Aromatic Compound degradation in an organism or community that the file does not name
Subsystem of SRR9206137.asm1 (Gibbons-Lab/2021_microbiome_course_data), a genome-scale metabolic model of an organism or community that the file does not name. It holds 6 reactions and 3 genes.
The model file names no subsystems; reactions are grouped by the subsystem or pathway that their identifiers have in BiGG, VMH, KEGG or MetaCyc, so a group may be only a fragment of its pathway.

reaction | equation | compartment | EC | gene rule | PMID
Benzoate CoA ligase | ATP + Benzoate + Coenzyme A + 4 H+ -> AMP + Benzoyl-CoA + Diphosphate | cytosol | 6.2.1.25 | k141_91_47 | -
Benzoylsuccinyl-CoA thiolase | Coenzyme A + 4 H+ + O-Succinylbenzoyl-CoA <-> Benzoyl-CoA + Succinyl-CoA | cytosol | - | - | -
Succinyl:benzoate CoA transferase | Benzoate + 4 H+ + Succinyl-CoA <-> Benzoyl-CoA + Succinate | cytosol | - | k141_47_78 | -
Succinyl:4-hydroxybenzoate CoA transferase | 4-Hydroxybenzoate + Succinyl-CoA <-> 4 hydroxybenoyl CoA + Succinate | cytosol | - | k141_47_78 | -
4-hydroxybenzoate--coenzyme A ligase | 4-Hydroxybenzoate + ATP + Coenzyme A -> 4 hydroxybenoyl CoA + AMP + Diphosphate | cytosol | 6.2.1.27 | k141_91_47 | -
2-[hydroxy(phenyl)methyl]-succinyl-CoA dehydrogenase | (Hydroxymethylphenyl)succinyl-CoA + Nicotinamide adenine dinucleotide <-> H+ + Nicotinamide adenine dinucleotide - reduced + O-Succinylbenzoyl-CoA | cytosol | - | k141_47_123 | -